Pathway: Lysine biosynthesis - Brachyspira hyodysenteriae WA1
KEGG pathway bhy00300
Organism: Brachyspira hyodysenteriae WA1 (Prokaryotes > Bacteria > Spirochaetota > Brachyspira)
Derived from the reference map by orthology, which does not show that the pathway is active here.
Class: Metabolism > Amino acid metabolism

## Lysine biosynthesis, acetyl-DAP pathway, aspartate => lysine (module M00525, partly present)
Step 1: L-Aspartate => 4-Phospho-L-aspartate. ATP + L-Aspartate <=> ADP + 4-Phospho-L-aspartate (R00480, EC 2.7.2.4). Catalysed by aspartate kinase: BHWA1_01701.
Step 2: 4-Phospho-L-aspartate => L-Aspartate 4-semialdehyde. L-Aspartate 4-semialdehyde + Orthophosphate + NADP+ <=> 4-Phospho-L-aspartate + NADPH + H+ (R02291, EC 1.2.1.11). Catalysed by aspartate-semialdehyde dehydrogenase: asd (BHWA1_01648).
Step 3: L-Aspartate 4-semialdehyde => (2S,4S)-4-Hydroxy-2,3,4,5-tetrahydrodipicolinate. L-Aspartate 4-semialdehyde + Pyruvate <=> (2S,4S)-4-Hydroxy-2,3,4,5-tetrahydrodipicolinate + H2O (R10147, EC 4.3.3.7). Catalysed by 4-hydroxy-tetrahydrodipicolinate synthase: dapA (BHWA1_01388).
Step 4: (2S,4S)-4-Hydroxy-2,3,4,5-tetrahydrodipicolinate => 2,3,4,5-Tetrahydrodipicolinate. 2,3,4,5-Tetrahydrodipicolinate + NAD+ + H2O <=> (2S,4S)-4-Hydroxy-2,3,4,5-tetrahydrodipicolinate + NADH + H+ (R04198, EC 1.17.1.8). Catalysed by 4-hydroxy-tetrahydrodipicolinate reductase: dapB (BHWA1_01387). Alternatively: 2,3,4,5-Tetrahydrodipicolinate + NADP+ + H2O <=> (2S,4S)-4-Hydroxy-2,3,4,5-tetrahydrodipicolinate + NADPH + H+ (R04199, EC 1.17.1.8). Catalysed by 4-hydroxy-tetrahydrodipicolinate reductase: dapB.
Step 5: 2,3,4,5-Tetrahydrodipicolinate => N-Acetyl-L-2-amino-6-oxopimelate. 2,3,4,5-Tetrahydrodipicolinate + Acetyl-CoA + H2O <=> N-Acetyl-L-2-amino-6-oxopimelate + CoA (R04364, EC 2.3.1.89). Catalysed by tetrahydrodipicolinate N-acetyltransferase: ykuQ (BHWA1_01386).
Step 6: N-Acetyl-L-2-amino-6-oxopimelate => N6-Acetyl-LL-2,6-diaminoheptanedioate. N6-Acetyl-LL-2,6-diaminoheptanedioate + 2-Oxoglutarate <=> N-Acetyl-L-2-amino-6-oxopimelate + L-Glutamate (R04467, EC 2.6.1.-). Catalysed by aminotransferase: patA (BHWA1_01385).
Step 7: N6-Acetyl-LL-2,6-diaminoheptanedioate <=> LL-2,6-Diaminoheptanedioate. Reaction R02733. No gene is listed for this step.
Step 8: LL-2,6-Diaminoheptanedioate <=> meso-2,6-Diaminoheptanedioate (R02735, EC 5.1.1.7). Catalysed by diaminopimelate epimerase: dapF (BHWA1_00918).
Step 9: meso-2,6-Diaminoheptanedioate => L-Lysine. meso-2,6-Diaminoheptanedioate <=> L-Lysine + CO2 (R00451, EC 4.1.1.20). Catalysed by diaminopimelate decarboxylase: lysA (BHWA1_00933).

## Further reactions
* 2-Oxoadipate <=> L-2-Aminoadipate. L-2-Aminoadipate + 2-Oxoglutarate <=> 2-Oxoadipate + L-Glutamate (R01939, EC 2.6.1.39). Catalysed by 2-aminoadipate transaminase: BHWA1_00801.
* N-Succinyl-2-L-amino-6-oxoheptanedioate <=> N-Succinyl-LL-2,6-diaminoheptanedioate. N-Succinyl-LL-2,6-diaminoheptanedioate + 2-Oxoglutarate <=> N-Succinyl-2-L-amino-6-oxoheptanedioate + L-Glutamate (R04475, EC 2.6.1.17). Catalysed by acetylornithine/N-succinyldiaminopimelate aminotransferase: argD (BHWA1_00542).
* meso-2,6-Diaminoheptanedioate => UDP-N-acetylmuramoyl-L-alanyl-gamma-D-glutamyl-meso-2,6-diaminopimelate. ATP + UDP-N-acetylmuramoyl-L-alanyl-D-glutamate + meso-2,6-Diaminoheptanedioate <=> ADP + Orthophosphate + UDP-N-acetylmuramoyl-L-alanyl-gamma-D-glutamyl-meso-2,6-diaminopimelate (R02788, EC 6.3.2.13). Catalysed by UDP-N-acetylmuramoyl-L-alanyl-D-glutamate--2,6-diaminopimelate ligase: murE (BHWA1_00629).
* UDP-N-acetylmuramoyl-L-alanyl-gamma-D-glutamyl-meso-2,6-diaminopimelate => UDP-N-acetylmuramoyl-L-alanyl-D-glutamyl-6-carboxy-L-lysyl-D-alanyl-D-alanine. ATP + UDP-N-acetylmuramoyl-L-alanyl-gamma-D-glutamyl-meso-2,6-diaminopimelate + D-Alanyl-D-alanine <=> ADP + Orthophosphate + UDP-N-acetylmuramoyl-L-alanyl-D-glutamyl-6-carboxy-L-lysyl-D-alanyl-D-alanine (R04617, EC 6.3.2.10). Catalysed by UDP-N-acetylmuramoyl-tripeptide--D-alanyl-D-alanine ligase: murfF (BHWA1_00736).
* L-Homoserine <=> L-Aspartate 4-semialdehyde. L-Homoserine + NAD+ <=> L-Aspartate 4-semialdehyde + NADH + H+ (R01773, EC 1.1.1.3). Catalysed by homoserine dehydrogenase: BHWA1_00358.
* L-Homoserine <=> L-Aspartate 4-semialdehyde. L-Homoserine + NADP+ <=> L-Aspartate 4-semialdehyde + NADPH + H+ (R01775, EC 1.1.1.3). Catalysed by homoserine dehydrogenase: BHWA1_00358.

## Compounds on the reference map, across all species
Acetyl-CoA; 2-Oxoglutarate; L-Lysine; L-Aspartate; L-Homoserine; 2-Oxoadipate; L-Aspartate 4-semialdehyde; N6-(L-1,3-Dicarboxypropyl)-L-lysine; LL-2,6-Diaminoheptanedioate; meso-2,6-Diaminoheptanedioate; L-2-Aminoadipate; (R)-2-Hydroxybutane-1,2,4-tricarboxylate; 4-Phospho-L-aspartate; L-2-Amino-6-oxoheptanedioate; 2,3,4,5-Tetrahydrodipicolinate; (Z)-But-1-ene-1,2,4-tricarboxylate; L-2-Aminoadipate 6-semialdehyde; N6-Acetyl-LL-2,6-diaminoheptanedioate; N-Succinyl-LL-2,6-diaminoheptanedioate; N-Succinyl-2-L-amino-6-oxoheptanedioate; UDP-N-acetylmuramoyl-L-alanyl-gamma-D-glutamyl-meso-2,6-diaminopimelate; UDP-N-acetylmuramoyl-L-alanyl-D-glutamyl-6-carboxy-L-lysyl-D-alanyl-D-alanine; alpha-Aminoadipoyl-S-acyl enzyme; N-Acetyl-L-2-amino-6-oxopimelate; L-2-Aminoadipate adenylate; Homoisocitrate; L-Pyrrolysine; LysW-gamma-L-alpha-aminoadipate; LysW-gamma-L-alpha-aminoadipyl 6-phosphate; LysW-gamma-L-alpha-aminoadipate 6-semialdehyde; LysW-gamma-L-lysine; (2S,4S)-4-Hydroxy-2,3,4,5-tetrahydrodipicolinate; (2R,3R)-3-Methylornithine; (2R,3R)-3-Methylornithinyl-N6-lysine; (2R,3R)-3-Methylglutamyl-5-semialdehyde-N6-lysine

## Related pathways
* Glycolysis / Gluconeogenesis; Citrate cycle (TCA cycle); Alanine, aspartate and glutamate metabolism; Glycine, serine and threonine metabolism; Lysine degradation; Peptidoglycan biosynthesis; Pyruvate metabolism
